blankName (saracardoso/Metabolic_Models): Xenobiotics metabolism
Organism: Homo sapiens
122 reactions and 98 genes.

1. MAR06992, EC 1.14.14.1
   benzo[a]pyrene + H+ + NADPH + O2 => benzo[a]pyrene-9,10-oxide + H2O + NADP+  (cytosol)
   Genes: CYP3A43 or CYP3A5 or CYP2C18 or CYP1B1 or CYP2C9 or CYP2C8 or CYP1A1 or CYP3A4 or CYP3A7 or CYP2C19 or CYP3A7-CYP3A51P
   KEGG R07079; MetaNetX MNXR110787 Closed in the default model.

2. MAR06997
   benzo[a]pyrene-9,10-oxide => 9-hydroxybenzo[a]pyrene  (cytosol)
   KEGG R07086; MetaNetX MNXR110794 Closed in the default model.

3. MAR07000, EC 1.14.14.1
   9-hydroxybenzo[a]pyrene + H+ + NADPH + O2 => 9-hydroxybenzo[a]pyrene-4,5-oxide + H2O + NADP+  (cytosol)
   Genes: CYP3A43 or CYP3A5 or CYP2C18 or CYP1B1 or CYP2C9 or CYP2C8 or CYP1A1 or CYP3A4 or CYP3A7 or CYP2C19 or CYP3A7-CYP3A51P
   KEGG R07087; MetaNetX MNXR110795 Closed in the default model.

4. MAR06993, EC 1.14.14.1
   benzo[a]pyrene + H+ + NADPH + O2 => benzo[a]pyrene-7,8-oxide + H2O + NADP+  (cytosol)
   Genes: CYP3A43 or CYP3A5 or CYP2C18 or CYP1B1 or CYP2C9 or CYP2C8 or CYP1A1 or CYP3A4 or CYP3A7 or CYP2C19 or CYP3A7-CYP3A51P
   KEGG R07080; MetaNetX MNXR110788 Closed in the default model.

5. MAR06996, EC 3.3.2.9
   benzo[a]pyrene-7,8-oxide + H2O => benzo[a]pyrene-7,8-diol  (cytosol)
   Genes: EPHX1
   KEGG R07082; MetaNetX MNXR110790 Closed in the default model.

6. MAR06998, EC 2.5.1.18
   benzo[a]pyrene-7,8-diol + GSH + H+ => 7,8-dihydro-7-hydroxy-8-S-glutathionyl-benzo[a]pyrene + H2O  (cytosol)
   Genes: MGST1 or GSTO2 or GSTP1 or MGST2 or GSTT2 or GSTM1 or GSTM5 or GSTM3 or MGST3 or GSTO1 or GSTM4 or GSTA4 or GSTA3 or GSTA5 or GSTK1 or GSTM2 or GSTA1 or GSTA2
   KEGG R07084; MetaNetX MNXR110792 Closed in the default model.

7. MAR06999, EC 1.14.14.1
   benzo[a]pyrene-7,8-diol + H+ + NADPH + O2 => benzo[a]pyrene-7,8-dihydrodiol-9,10-oxide + H2O + NADP+  (cytosol)
   Genes: CYP3A43 or CYP3A5 or CYP2C18 or CYP1B1 or CYP2C9 or CYP2C8 or CYP1A1 or CYP3A4 or CYP3A7 or CYP2C19 or CYP3A7-CYP3A51P
   KEGG R07085; MetaNetX MNXR110793 Closed in the default model.

8. MAR06994, EC 1.14.14.1
   benzo[a]pyrene + H+ + NADPH + O2 => benzo[a]pyrene-4,5-oxide + H2O + NADP+  (cytosol)
   Genes: CYP3A43 or CYP3A5 or CYP2C18 or CYP1B1 or CYP2C9 or CYP2C8 or CYP1A1 or CYP3A4 or CYP3A7 or CYP2C19 or CYP3A7-CYP3A51P
   KEGG R07081; MetaNetX MNXR110789 Closed in the default model.

9. MAR06995, EC 2.5.1.18
   4,5-dihydro-4-hydroxy-5-S-glutathionyl-benzo[a]pyrene => benzo[a]pyrene-4,5-oxide + GSH + H+  (cytosol)
   Genes: MGST1 or GSTO2 or GSTP1 or MGST2 or GSTT2 or GSTM1 or GSTM5 or GSTM3 or MGST3 or GSTO1 or GSTM4 or GSTA4 or GSTA3 or GSTA5 or GSTK1 or GSTM2 or GSTA1 or GSTA2
   KEGG R07083; MetaNetX MNXR110791 Closed in the default model.

10. MAR07003, EC 2.5.1.18
   (1R,2S)-naphthalene 1,2-oxide + GSH => (1R)-hydroxy-(2R)-glutathionyl-1,2-dihydronaphthalene + H+  (cytosol)
   Genes: MGST1 or GSTO2 or GSTP1 or MGST2 or GSTT2 or GSTM1 or GSTM5 or GSTM3 or MGST3 or GSTO1 or GSTM4 or GSTA4 or GSTA3 or GSTA5 or GSTK1 or GSTM2 or GSTA1 or GSTA2
   KEGG R07002; MetaNetX MNXR110715 Closed in the default model.

11. MAR07013, EC 2.5.1.18
   (1S,2R)-naphthalene 1,2-oxide + GSH => (1S)-hydroxy-(2S)-glutathionyl-1,2-dihydronaphthalene + H+  (cytosol)
   Genes: MGST1 or GSTO2 or GSTP1 or MGST2 or GSTT2 or GSTM1 or GSTM5 or GSTM3 or MGST3 or GSTO1 or GSTM4 or GSTA4 or GSTA3 or GSTA5 or GSTK1 or GSTM2 or GSTA1 or GSTA2
   KEGG R07004; MetaNetX MNXR110717 Closed in the default model.

12. MAR07022, EC 2.5.1.18
   aflatoxin B1-exo-8,9-epoxide + GSH + H+ => aflatoxin B1-exo-8,9-epoxide-GSH  (cytosol)
   Genes: MGST1 or GSTO2 or GSTP1 or MGST2 or GSTT2 or GSTM1 or GSTM5 or GSTM3 or MGST3 or GSTO1 or GSTM4 or GSTA4 or GSTA3 or GSTA5 or GSTK1 or GSTM2 or GSTA1 or GSTA2
   KEGG R09409; MetaNetX MNXR112833 Closed in the default model.

13. MAR07029, EC 2.5.1.18
   GSH + trichloroethene => hydrochloride + S-(1,2-dichlorovinyl)glutathione  (cytosol)
   Genes: MGST1 or GSTO2 or GSTP1 or MGST2 or GSTT2 or GSTM1 or GSTM5 or GSTM3 or MGST3 or GSTO1 or GSTM4 or GSTA4 or GSTA3 or GSTA5 or GSTK1 or GSTM2 or GSTA1 or GSTA2
   KEGG R07100; MetaNetX MNXR110808 Closed in the default model.

14. MAR07041, EC 2.5.1.18
   bromobenzene-3,4-oxide + GSH + H+ => 3,4-dihydro-3-hydroxy-4-S-glutathionyl bromobenzene  (cytosol)
   Genes: MGST1 or GSTO2 or GSTP1 or MGST2 or GSTT2 or GSTM1 or GSTM5 or GSTM3 or MGST3 or GSTO1 or GSTM4 or GSTA4 or GSTA3 or GSTA5 or GSTK1 or GSTM2 or GSTA1 or GSTA2
   KEGG R07069; MetaNetX MNXR110777 Closed in the default model.

15. MAR07050, EC 2.5.1.18
   bromobenzene-2,3-oxide + GSH + H+ => 2,3-dihydro-2-S-glutathionyl-3-hydroxy bromobenzene  (cytosol)
   Genes: MGST1 or GSTO2 or GSTP1 or MGST2 or GSTT2 or GSTM1 or GSTM5 or GSTM3 or MGST3 or GSTO1 or GSTM4 or GSTA4 or GSTA3 or GSTA5 or GSTK1 or GSTM2 or GSTA1 or GSTA2
   KEGG R07070; MetaNetX MNXR110778 Closed in the default model.

16. MAR07079, EC 2.5.1.18
   1-nitronaphthalene-5,6-oxide + GSH + H+ => 1-nitro-5-hydroxy-6-glutathionyl-5,6-dihydronaphthalene  (cytosol)
   Genes: MGST1 or GSTO2 or GSTP1 or MGST2 or GSTT2 or GSTM1 or GSTM5 or GSTM3 or MGST3 or GSTO1 or GSTM4 or GSTA4 or GSTA3 or GSTA5 or GSTK1 or GSTM2 or GSTA1 or GSTA2
   KEGG R07025; MetaNetX MNXR110737 Closed in the default model.

17. MAR07080, EC 2.5.1.18
   1-nitronaphthalene-5,6-oxide + GSH + H+ => 1-nitro-5-glutathionyl-6-hydroxy-5,6-dihydronaphthalene  (cytosol)
   Genes: MGST1 or GSTO2 or GSTP1 or MGST2 or GSTT2 or GSTM1 or GSTM5 or GSTM3 or MGST3 or GSTO1 or GSTM4 or GSTA4 or GSTA3 or GSTA5 or GSTK1 or GSTM2 or GSTA1 or GSTA2
   KEGG R07026; MetaNetX MNXR110738 Closed in the default model.

18. MAR07083, EC 2.5.1.18
   1-nitronaphthalene-7,8-oxide + GSH + H+ => 1-nitro-7-hydroxy-8-glutathionyl-7,8-dihydronaphthalene  (cytosol)
   Genes: MGST1 or GSTO2 or GSTP1 or MGST2 or GSTT2 or GSTM1 or GSTM5 or GSTM3 or MGST3 or GSTO1 or GSTM4 or GSTA4 or GSTA3 or GSTA5 or GSTK1 or GSTM2 or GSTA1 or GSTA2
   KEGG R07023; MetaNetX MNXR110735 Closed in the default model.

19. MAR07084, EC 2.5.1.18
   1-nitronaphthalene-7,8-oxide + GSH + H+ => 1-nitro-7-glutathionyl-8-hydroxy-7,8-dihydronaphthalene  (cytosol)
   Genes: MGST1 or GSTO2 or GSTP1 or MGST2 or GSTT2 or GSTM1 or GSTM5 or GSTM3 or MGST3 or GSTO1 or GSTM4 or GSTA4 or GSTA3 or GSTA5 or GSTK1 or GSTM2 or GSTA1 or GSTA2
   KEGG R07024; MetaNetX MNXR110736 Closed in the default model.

20. MAR07089, EC 2.5.1.18
   2,2-dichloroacetaldehyde + GSH + H+ => S-(2,2-dichloro-1-hydroxy)ethyl glutathione  (cytosol)
   Genes: MGST1 or GSTO2 or GSTP1 or MGST2 or GSTT2 or GSTM1 or GSTM5 or GSTM3 or MGST3 or GSTO1 or GSTM4 or GSTA4 or GSTA3 or GSTA5 or GSTK1 or GSTM2 or GSTA1 or GSTA2
   KEGG R07091; MetaNetX MNXR110799 Closed in the default model.

21. MAR07100, EC 2.5.1.18
   2-bromoacetaldehyde + GSH => 2 H+ + hydrobromic acid + S-(formylmethyl)glutathione  (cytosol)
   Genes: MGST1 or GSTO2 or GSTP1 or MGST2 or GSTT2 or GSTM1 or GSTM5 or GSTM3 or MGST3 or GSTO1 or GSTM4 or GSTA4 or GSTA3 or GSTA5 or GSTK1 or GSTM2 or GSTA1 or GSTA2
   KEGG R07116; MetaNetX MNXR110824 Closed in the default model.

22. MAR07106
   3 H+ + S-(formylmethyl)glutathione => S-(2-hydroxyethyl)glutathione  (cytosol)
   KEGG R07120; MetaNetX MNXR110828 Closed in the default model.

23. MAR07103
   1,2-dibromoethane + GSH => glutathione episulfonium ion + 2 H+ + 2 hydrobromic acid  (cytosol)
   Genes: MGST1 or GSTO2 or GSTP1 or MGST2 or GSTT2 or GSTT2B or GSTM1 or GSTM5 or GSTM3 or MGST3 or GSTO1 or GSTM4 or GSTA4 or GSTA3 or GSTA5 or GSTK1 or GSTM2 or GSTA1 or GSTA2
   KEGG R07113; MetaNetX MNXR110821 Closed in the default model.

24. MAR07104
   glutathione episulfonium ion + H2O => S-(2-hydroxyethyl)glutathione  (cytosol)
   KEGG R07117; MetaNetX MNXR110825 Closed in the default model.

25. MAR07001, EC 1.14.14.1
   H+ + NADPH + naphthalene + O2 => (1R,2S)-naphthalene 1,2-oxide + H2O + NADP+  (cytosol)
   Genes: CYP3A43 or CYP3A5 or CYP2C18 or CYP1B1 or CYP2C9 or CYP2C8 or CYP1A1 or CYP3A4 or CYP3A7 or CYP2C19 or CYP3A7-CYP3A51P
   KEGG R07000; MetaNetX MNXR110713 Closed in the default model.

26. MAR07004, EC 3.3.2.9
   (1R,2S)-naphthalene 1,2-oxide + H2O => 1,2-dihydronaphthalene-1,2-diol  (cytosol)
   Genes: EPHX1
   KEGG R07013; MetaNetX MNXR110726 Closed in the default model.

27. MAR07005, EC 1.3.1.20
   1,2-dihydronaphthalene-1,2-diol + NADP+ => H+ + NADPH + naphthalene-1,2-diol  (cytosol)
   Genes: DHDH or AKR1C2 or AKR1C1 or AKR1C3 or AKR1C4
   KEGG R07015; MetaNetX MNXR97389 Closed in the default model.

28. MAR07006
   naphthalene-1,2-diol => 1,2-naphthoquinone + 2 H+  (cytosol)
   KEGG R07017; MetaNetX MNXR110729 Closed in the default model.

29. MAR07007
   1,2-dihydronaphthalene-1,2-diol + H+ + NADPH + O2 => 1,2-dihydroxy-3,4-epoxy-1,2,3,4-tetrahydronaphthalene + H2O + NADP+  (cytosol)
   KEGG R07016; MetaNetX MNXR110728 Closed in the default model.

30. MAR07008
   (1R,2S)-naphthalene 1,2-oxide => 1-naphthol  (cytosol)
   KEGG R07009; MetaNetX MNXR110722 Closed in the default model.

31. MAR07009
   1-naphthol + H+ + NADPH + O2 => 1,4-dihydroxynaphthalene + H2O + NADP+  (cytosol)
   KEGG R07018; MetaNetX MNXR110730 Closed in the default model.

32. MAR07010
   1,4-dihydroxynaphthalene => 1,4-naphthoquinone + 2 H+  (cytosol)
   KEGG R07019; MetaNetX MNXR110731 Closed in the default model.

33. MAR07011
   (1R,2S)-naphthalene 1,2-oxide => 2-naphthol  (cytosol)
   KEGG R07011; MetaNetX MNXR110724 Closed in the default model.

34. MAR07012
   2-naphthol + H+ + NADPH + O2 => H2O + NADP+ + naphthalene-1,2-diol  (cytosol)
   KEGG R07020; MetaNetX MNXR110732 Closed in the default model.

35. MAR07002, EC 1.14.14.1
   H+ + NADPH + naphthalene + O2 => (1S,2R)-naphthalene 1,2-oxide + H2O + NADP+  (cytosol)
   Genes: CYP3A43 or CYP3A5 or CYP2C18 or CYP1B1 or CYP2C9 or CYP2C8 or CYP1A1 or CYP3A4 or CYP3A7 or CYP2C19 or CYP3A7-CYP3A51P
   KEGG R07001; MetaNetX MNXR110714 Closed in the default model.

36. MAR07014, EC 3.3.2.9
   (1S,2R)-naphthalene 1,2-oxide + H2O => 1,2-dihydronaphthalene-1,2-diol  (cytosol)
   Genes: EPHX1
   KEGG R07014; MetaNetX MNXR110727 Closed in the default model.

37. MAR07015
   (1S,2R)-naphthalene 1,2-oxide => 1-naphthol  (cytosol)
   KEGG R07010; MetaNetX MNXR110723 Closed in the default model.

38. MAR07016
   (1S,2R)-naphthalene 1,2-oxide => 2-naphthol  (cytosol)
   KEGG R07012; MetaNetX MNXR110725 Closed in the default model.

39. MAR07017, EC 1.14.14.1
   aflatoxin B1 + H+ + NADPH + O2 => aflatoxin Q1 + H2O + NADP+  (cytosol)
   Genes: CYP3A43 or CYP3A5 or CYP2C18 or CYP1B1 or CYP2C9 or CYP2C8 or CYP1A1 or CYP3A4 or CYP3A7 or CYP2C19
   KEGG R09404; MetaNetX MNXR112828 Closed in the default model.

40. MAR07018, EC 1.14.14.1
   aflatoxin B1 + H+ + NADPH + O2 => aflatoxin M1 + H2O + NADP+  (cytosol)
   Genes: CYP1A2
   KEGG R09405; MetaNetX MNXR112829 Closed in the default model.

41. MAR07019, EC 1.14.14.1
   aflatoxin M1 + H+ + NADPH + O2 => aflatoxin M1-8,9-epoxide + H2O + NADP+  (cytosol)
   Genes: CYP3A43 or CYP3A5 or CYP2C18 or CYP1B1 or CYP2C9 or CYP2C8 or CYP1A1 or CYP3A4 or CYP3A7 or CYP2C19
   KEGG R09406; MetaNetX MNXR112830 Closed in the default model.

42. MAR07020, EC 1.14.14.1
   aflatoxin B1 + H+ + NADPH + O2 => aflatoxin B1-endo-8,9-epoxide + H2O + NADP+  (cytosol)
   Genes: CYP1A2
   KEGG R09407; MetaNetX MNXR112831 Closed in the default model.

43. MAR07021, EC 1.14.14.1
   aflatoxin B1 + H+ + NADPH + O2 => aflatoxin B1-exo-8,9-epoxide + H2O + NADP+  (cytosol)
   Genes: CYP3A43 or CYP3A5 or CYP2C18 or CYP1B1 or CYP2C9 or CYP2C8 or CYP1A1 or CYP3A4 or CYP3A7 or CYP2C19 or CYP3A7-CYP3A51P
   KEGG R09408; MetaNetX MNXR112832 Closed in the default model.

44. MAR07023, EC 3.3.2.9
   aflatoxin B1-exo-8,9-epoxide + H2O => aflatoxin B1 diol  (cytosol)
   Genes: EPHX1
   KEGG R09410; MetaNetX MNXR112834 Closed in the default model.

45. MAR07024
   aflatoxin B1 diol => aflatoxin B1 dialdehyde + H+  (cytosol)
   KEGG R09411; MetaNetX MNXR112835 Closed in the default model.

46. MAR07025, EC 1.1.1.11
   aflatoxin B1 dialdehyde + 2 H+ => 1,2,3,4-tetrahydro-alpha,7-dihydroxy-beta-(hydroxymethyl)-9-methoxy-3,4-dioxocyclopenta[c][1]benzopyran-6-propanal  (cytosol)
   Genes: AKR7A2 or AKR7A3
   KEGG R09412; MetaNetX MNXR112836 Closed in the default model.

47. MAR07026, EC 1.1.1.11
   1,2,3,4-tetrahydro-alpha,7-dihydroxy-beta-(hydroxymethyl)-9-methoxy-3,4-dioxocyclopenta[c][1]benzopyran-6-propanal + 3 H+ => 6-[2,3-dihydroxy-1-(hydroxymethyl)propyl]-1,2-dihydro-7-hydroxy-9-methoxy-cyclopenta[c][1]benzopyran-3,4-dione  (cytosol)
   Genes: AKR7A2 or AKR7A3
   KEGG R09414; MetaNetX MNXR112838 Closed in the default model.

48. MAR07027, EC 1.1.1.11
   aflatoxin B1 dialdehyde + 2 H+ => alpha-(1,2-dihydroxyethyl)-1,2,3,4-tetrahydro-7-hydroxy-9-methoxy-3,4-dioxocyclopenta[c][1]benzopyran-6-acetaldehyde  (cytosol)
   Genes: AKR7A2 or AKR7A3
   KEGG R09413; MetaNetX MNXR112837 Closed in the default model.

49. MAR07028, EC 1.1.1.11
   alpha-(1,2-dihydroxyethyl)-1,2,3,4-tetrahydro-7-hydroxy-9-methoxy-3,4-dioxocyclopenta[c][1]benzopyran-6-acetaldehyde + 3 H+ => 6-[2,3-dihydroxy-1-(hydroxymethyl)propyl]-1,2-dihydro-7-hydroxy-9-methoxy-cyclopenta[c][1]benzopyran-3,4-dione  (cytosol)
   Genes: AKR7A2 or AKR7A3
   KEGG R09415; MetaNetX MNXR112839 Closed in the default model.

50. MAR07030, EC 1.14.14.1
   H+ + NADPH + O2 + trichloroethene => H2O + NADP+ + TAG epoxide  (cytosol)
   Genes: CYP3A43 or CYP3A5 or CYP2C18 or CYP1B1 or CYP2C9 or CYP2C8 or CYP1A1 or CYP3A4 or CYP3A7 or CYP2C19 or CYP3A7-CYP3A51P
   KEGG R07098; MetaNetX MNXR110806 Closed in the default model.

51. MAR07031
   TAG epoxide => dichloroacetyl chloride  (cytosol)
   KEGG R07102; MetaNetX MNXR110810 Closed in the default model.

52. MAR07032
   dichloroacetyl chloride + 2 NADPH + O2 => chloride + dichloroacetate + H2O + 2 NADP+  (cytosol)
   KEGG R07103; MetaNetX MNXR110811 Closed in the default model.

53. MAR07033, EC 1.14.14.1
   H+ + NADPH + O2 + trichloroethene => chloral + H2O + NADP+  (cytosol)
   Genes: CYP3A43 or CYP3A5 or CYP2C18 or CYP1B1 or CYP2C9 or CYP2C8 or CYP1A1 or CYP3A4 or CYP3A7 or CYP2C19 or CYP3A7-CYP3A51P
   KEGG R07099; MetaNetX MNXR110807 Closed in the default model.

54. MAR07034
   chloral + H2O => chloral hydrate  (cytosol)
   KEGG R07101; MetaNetX MNXR110809 Closed in the default model.

55. MAR07035, EC 1.2.1.5
   chloral hydrate + NAD+ => 2 H+ + NADH + trichloroacetate  (cytosol)
   Genes: ALDH3B1 or ALDH3A1 or ALDH3B2 or ALDH1A3
   KEGG R07104; MetaNetX MNXR110812 Closed in the default model.

56. MAR07037
   NADPH + trichloroacetate => chloride + dichloroacetate + NADP+  (cytosol)
   KEGG R07123; MetaNetX MNXR110830 Closed in the default model.

57. MAR07038, EC 1.1.1.1
   chloral hydrate + H+ + NADH => H2O + NAD+ + trichloroethanol  (cytosol)
   Genes: ADHFE1 or ADH6 or ADH1A or ADH7 or ADH1B or ADH5 or ADH4 or ADH1C
   KEGG R07105; MetaNetX MNXR110813 Closed in the default model.

58. MAR07036, EC 1.14.14.1
   H+ + 2 NADPH + 2 O2 + trichloroethanol => 3 H2O + 2 NADP+ + trichloroacetate  (cytosol)
   Genes: CYP3A43 or CYP3A5 or CYP2C18 or CYP1B1 or CYP2C9 or CYP2C8 or CYP1A1 or CYP3A4 or CYP3A7 or CYP2C19 or CYP3A7-CYP3A51P
   KEGG R07107; MetaNetX MNXR110815 Closed in the default model.

59. MAR07039, EC 2.4.1.17
   trichloroethanol + UDP-glucuronate => H+ + trichloroethanol glucuronide + UDP  (cytosol)
   Genes: UGT2B10 or UGT2A3 or UGT2B28 or UGT3A1 or UGT2B4 or UGT1A6 or UGT3A2 or UGT2B7 or UGT2A1 or UGT2B15 or UGT2B17 or UGT2B11 or UGT1A5 or UGT1A9 or UGT1A1 or UGT1A8 or UGT1A10 or UGT1A3 or UGT1A7 or UGT1A4
   KEGG R07106; MetaNetX MNXR110814 Closed in the default model.

60. MAR07040, EC 1.14.14.1
   bromobenzene + H+ + NADPH + O2 => bromobenzene-3,4-oxide + H2O + NADP+  (cytosol)
   Genes: CYP3A43 or CYP3A5 or CYP2C18 or CYP1B1 or CYP2C9 or CYP2C8 or CYP1A1 or CYP3A4 or CYP3A7 or CYP2C19 or CYP3A7-CYP3A51P
   KEGG R07066; MetaNetX MNXR110774 Closed in the default model.

61. MAR07042, EC 3.3.2.9
   bromobenzene-3,4-oxide + H2O => bromobenzene-3,4-dihydrodiol  (cytosol)
   Genes: EPHX1
   KEGG R07071; MetaNetX MNXR110779 Closed in the default model.

62. MAR07047
   bromobenzene-3,4-dihydrodiol => 4-bromocatechol + 2 H+  (cytosol)
   KEGG R07078; MetaNetX MNXR110786 Closed in the default model.

63. MAR07046
   4-bromocatechol => 4-bromo-3,5-cyclohexadiene-1,2-dione + 2 H+  (cytosol)
   KEGG R07077; MetaNetX MNXR110785 Closed in the default model.

64. MAR07043
   bromobenzene-3,4-oxide => 4-bromophenol  (cytosol)
   KEGG R07073; MetaNetX MNXR110781 Closed in the default model.

65. MAR07044, EC 1.14.14.1
   4-bromophenol + H+ + NADPH + O2 => 4-bromophenol-2,3-epoxide + H2O + NADP+  (cytosol)
   Genes: CYP2E1
   KEGG R07075; MetaNetX MNXR110783 Closed in the default model.

66. MAR07045
   4-bromophenol-2,3-epoxide => 4-bromocatechol  (cytosol)
   KEGG R07076; MetaNetX MNXR110784 Closed in the default model.

67. MAR07048, EC 1.14.14.1
   bromobenzene + H+ + NADPH + O2 => bromobenzene-2,3-oxide + H2O + NADP+  (cytosol)
   Genes: CYP3A43 or CYP3A5 or CYP2C18 or CYP1B1 or CYP2C9 or CYP2C8 or CYP1A1 or CYP3A4 or CYP3A7 or CYP2C19 or CYP3A7-CYP3A51P
   KEGG R07068; MetaNetX MNXR110776 Closed in the default model.

68. MAR07049
   2-bromophenol => bromobenzene-2,3-oxide  (cytosol)
   KEGG R07074; MetaNetX MNXR110782 Closed in the default model.

69. MAR07052, EC 1.14.14.1
   7,12-dimethylbenz[a]anthracene + H+ + NADPH + O2 => 1a,11b-dihydro-4,9-dimethylbenz[a]anthra[3,4-b]oxirene + H2O + NADP+  (cytosol)
   Genes: CYP1B1
   KEGG R09416; MetaNetX MNXR112840 Closed in the default model.

70. MAR07055, EC 3.3.2.9
   1a,11b-dihydro-4,9-dimethylbenz[a]anthra[3,4-b]oxirene + H2O => trans-3,4-dihydro-3,4-dihydroxy-7,12-dimethylbenz[a]anthracene  (cytosol)
   Genes: EPHX1
   KEGG R09417; MetaNetX MNXR112841 Closed in the default model.

71. MAR07056, EC 1.14.14.1
   H+ + NADPH + O2 + trans-3,4-dihydro-3,4-dihydroxy-7,12-dimethylbenz[a]anthracene => (1aalpha,2beta,3alpha,11calpha)-1a,2,3,11c-tetrahydro-6,11-dimethylbenzo[6,7]phenanthro[3,4-b]oxirene-2,3-diol + H2O + NADP+  (cytosol)
   Genes: CYP3A43 or CYP3A5 or CYP2C18 or CYP1B1 or CYP2C9 or CYP2C8 or CYP1A1 or CYP3A4 or CYP3A7 or CYP2C19 or CYP3A7-CYP3A51P
   KEGG R09418; MetaNetX MNXR112842 Closed in the default model.

72. MAR07053, EC 1.14.14.1
   7,12-dimethylbenz[a]anthracene + H+ + NADPH + O2 => 7-hydroxymethyl-12-methylbenz[a]anthracene + H2O + NADP+  (cytosol)
   Genes: CYP3A43 or CYP3A5 or CYP2C18 or CYP1B1 or CYP2C9 or CYP2C8 or CYP1A1 or CYP3A4 or CYP3A7 or CYP2C19
   KEGG R09441; MetaNetX MNXR112864 Closed in the default model.

73. MAR07057, EC 2.8.2.14
   7-hydroxymethyl-12-methylbenz[a]anthracene + PAPS => 7-hydroxymethyl-12-methylbenz[a]anthracene sulfate + PAP  (cytosol)
   Genes: SULT2A1
   KEGG R09444; MetaNetX MNXR112867 Closed in the default model.

74. MAR07054, EC 1.14.14.1
   7,12-dimethylbenz[a]anthracene + H+ + NADPH + O2 => 7,12-dimethylbenz[a]anthracene 5,6-oxide + H2O + NADP+  (cytosol)
   Genes: CYP3A43 or CYP3A5 or CYP2C18 or CYP1B1 or CYP2C9 or CYP2C8 or CYP1A1 or CYP3A4 or CYP3A7 or CYP2C19 or CYP3A7-CYP3A51P
   KEGG R09442; MetaNetX MNXR112865 Closed in the default model.

75. MAR07058, EC 3.3.2.9
   7,12-dimethylbenz[a]anthracene 5,6-oxide + H2O => trans-5,6-dihydro-5,6-dihydroxy-7,12-dimethylbenz[a]anthracene  (cytosol)
   Genes: EPHX1
   KEGG R09443; MetaNetX MNXR112866 Closed in the default model.

76. MAR07059, EC 1.1.1.146, 1.1.1.184, 1.3.1.20
   4-(n-nitrosomethylamino)-1-(3-pyridyl)-1-butanone + H+ + NADPH => 4-(methylnitrosamino)-1-(3-pyridyl)-1-butanol + NADP+  (cytosol)
   Genes: DHDH or HSD11B1 or AKR1C2 or CBR1 or CBR3 or AKR1C1 or AKR1C3 or AKR1C4
   KEGG R09420; MetaNetX MNXR112844 Closed in the default model.

77. MAR07063
   4-(methylnitrosamino)-1-(3-pyridyl)-1-butanol + H+ + NADPH + O2 => 1-(methylnitrosoamino)-4-(3-pyridinyl)-1,4-butanediol + H2O + NADP+  (cytosol)
   Genes: CYP2A13
   KEGG R09424; MetaNetX MNXR112848 Closed in the default model.

78. MAR07073
   1-(methylnitrosoamino)-4-(3-pyridinyl)-1,4-butanediol => 5-(3-pyridyl)-2-hydroxytetrahydrofuran + N-nitrosomethanamine  (cytosol)
   KEGG R09434; MetaNetX MNXR112858 Closed in the default model.

79. MAR07074
   5-(3-pyridyl)-2-hydroxytetrahydrofuran + NADPH + O2 => gamma-hydroxy-3-pyridinebutanoate + H2O + NADP+  (cytosol)
   KEGG R09439; MetaNetX MNXR112862 Closed in the default model.

80. MAR07064
   4-(methylnitrosamino)-1-(3-pyridyl)-1-butanol + H+ + NADPH + O2 => alpha-[3-[(hydroxymethyl)nitrosoamino]propyl]-3-pyridinemethanol + H2O + NADP+  (cytosol)
   Genes: CYP2A13
   KEGG R09425; MetaNetX MNXR112849 Closed in the default model.

81. MAR07077
   alpha-[3-[(hydroxymethyl)nitrosoamino]propyl]-3-pyridinemethanol => alpha-[3-(nitrosoamino)propyl]-3-pyridinemethanol + formaldehyde  (cytosol)
   KEGG R09432; MetaNetX MNXR112856 Closed in the default model.

82. MAR07075
   alpha-[3-(nitrosoamino)propyl]-3-pyridinemethanol => 1-(3-pyridinyl)-1,4-butanediol + nitrogen  (cytosol)
   KEGG R09436; MetaNetX MNXR112860 Closed in the default model.

83. MAR07076
   1-(3-pyridinyl)-1,4-butanediol + NADPH + O2 => gamma-hydroxy-3-pyridinebutanoate + 2 H+ + H2O + NADP+  (cytosol)
   KEGG R09440; MetaNetX MNXR112863 Closed in the default model.

84. MAR07065, EC 2.4.1.17
   4-(methylnitrosamino)-1-(3-pyridyl)-1-butanol + UDP-glucuronate => 4-(methylnitrosamino)-1-(3-pyridyl)-1-butanol glucuronide + UDP  (cytosol)
   Genes: UGT2B10 or UGT2A3 or UGT2B28 or UGT3A1 or UGT2B4 or UGT1A6 or UGT3A2 or UGT2B7 or UGT2A1 or UGT2B15 or UGT2B17 or UGT2B11 or UGT1A5 or UGT1A9 or UGT1A1 or UGT1A8 or UGT1A10 or UGT1A3 or UGT1A7 or UGT1A4
   KEGG R09426; MetaNetX MNXR112850 Closed in the default model.

85. MAR07066, EC 2.4.1.17
   4-(methylnitrosamino)-1-(3-pyridyl)-1-butanol + UDP-glucuronate => NNAL-N-glucuronide + UDP  (cytosol)
   Genes: UGT2B10 or UGT2A3 or UGT2B28 or UGT3A1 or UGT2B4 or UGT1A6 or UGT3A2 or UGT2B7 or UGT2A1 or UGT2B15 or UGT2B17 or UGT2B11 or UGT1A5 or UGT1A9 or UGT1A1 or UGT1A8 or UGT1A10 or UGT1A3 or UGT1A7 or UGT1A4
   KEGG R09427; MetaNetX MNXR112851 Closed in the default model.

86. MAR07067
   4-(methylnitrosamino)-1-(3-pyridyl)-1-butanol + H+ + NADPH + O2 => 4-(methylnitrosamino)-1-(3-pyridyl-N-oxide)-1-butanol + H2O + NADP+  (cytosol)
   KEGG R09430; MetaNetX MNXR112854 Closed in the default model.

87. MAR07060, EC 1.14.14.1
   4-(n-nitrosomethylamino)-1-(3-pyridyl)-1-butanone + H+ + NADPH + O2 => 4-[(hydroxymethyl)nitrosoamino]-1-(3-pyridinyl)-1-butanone + H2O + NADP+  (cytosol)
   Genes: CYP3A43 or CYP3A5 or CYP2C18 or CYP1B1 or CYP2C9 or CYP2C8 or CYP1A1 or CYP3A4 or CYP3A7 or CYP2C19 or CYP3A7-CYP3A51P
   KEGG R09421; MetaNetX MNXR112845 Closed in the default model.

88. MAR07068
   4-[(hydroxymethyl)nitrosoamino]-1-(3-pyridinyl)-1-butanone => 4-(nitrosoamino)-1-(3-pyridinyl)-1-butanone + formaldehyde  (cytosol)
   KEGG R09431; MetaNetX MNXR112855 Closed in the default model.

89. MAR07069
   4-(nitrosoamino)-1-(3-pyridinyl)-1-butanone => 4-hydroxy-1-(3-pyridinyl)-1-butanone + nitrogen  (cytosol)
   KEGG R09435; MetaNetX MNXR112859 Closed in the default model.

90. MAR07070
   4-hydroxy-1-(3-pyridinyl)-1-butanone + NADPH + O2 => 3-succinoylpyridine + H+ + H2O + NADP+  (cytosol)
   KEGG R09438; MetaNetX MNXR112861 Closed in the default model.

91. MAR07061, EC 1.14.14.1
   4-(n-nitrosomethylamino)-1-(3-pyridyl)-1-butanone + H+ + NADPH + O2 => 4-hydroxy-4-(methylnitrosoamino)-1-(3-pyridinyl)-1-butanone + H2O + NADP+  (cytosol)
   Genes: CYP2D6 or CYP2E1 or CYP2A13 or CYP2A7 or CYP2A6
   KEGG R09423; MetaNetX MNXR112847 Closed in the default model.

92. MAR07071
   4-hydroxy-4-(methylnitrosoamino)-1-(3-pyridinyl)-1-butanone => 4-oxo-1-(3-pyridyl)-1-butanone + N-nitrosomethanamine  (cytosol)
   KEGG R09433; MetaNetX MNXR112857 Closed in the default model.

93. MAR07072
   4-oxo-1-(3-pyridyl)-1-butanone + H+ + NADPH + O2 => 3-succinoylpyridine + H2O + NADP+  (cytosol)
   KEGG R09437 Closed in the default model.

94. MAR07062
   4-(n-nitrosomethylamino)-1-(3-pyridyl)-1-butanone + H+ + NADPH + O2 => 4-(methylnitrosamino)-1-(1-oxido-3-pyridinyl)-1-butanone + H2O + NADP+  (cytosol)
   KEGG R09429; MetaNetX MNXR112853

95. MAR07078, EC 1.14.14.1
   1-nitronaphthalene + 2 H+ + NADPH + O2 => 1-nitronaphthalene-5,6-oxide + H2O + NADP+  (cytosol)
   Genes: CYP3A43 or CYP3A5 or CYP2C18 or CYP1B1 or CYP2C9 or CYP2C8 or CYP1A1 or CYP3A4 or CYP3A7 or CYP2C19 or CYP3A7-CYP3A51P
   KEGG R07022; MetaNetX MNXR110734 Closed in the default model.

96. MAR07081, EC 3.3.2.9
   1-nitronaphthalene-5,6-oxide + H2O => 1-nitro-5,6-dihydroxy-dihydronaphthalene  (cytosol)
   Genes: EPHX1
   KEGG R07027; MetaNetX MNXR110739 Closed in the default model.

97. MAR07082, EC 1.14.14.1
   1-nitronaphthalene + 2 H+ + NADPH + O2 => 1-nitronaphthalene-7,8-oxide + H2O + NADP+  (cytosol)
   Genes: CYP3A43 or CYP3A5 or CYP2C18 or CYP1B1 or CYP2C9 or CYP2C8 or CYP1A1 or CYP3A4 or CYP3A7 or CYP2C19 or CYP3A7-CYP3A51P
   KEGG R07021; MetaNetX MNXR110733 Closed in the default model.

98. MAR07085
   1-nitronaphthalene + 3 H+ => 1-nitrosonaphthalene + H2O  (cytosol)
   KEGG R07028; MetaNetX MNXR110740 Closed in the default model.

99. MAR07086
   1-nitrosonaphthalene + 2 H+ => N-hydroxy-1-aminonaphthalene  (cytosol)
   KEGG R07029; MetaNetX MNXR110741 Closed in the default model.

100. MAR07087
   2 H+ + N-hydroxy-1-aminonaphthalene => 1-naphthylamine + H2O  (cytosol)
   KEGG R07030; MetaNetX MNXR110742 Closed in the default model.

101. MAR07088, EC 1.14.14.1
   1,1-dichloroethylene + H+ + NADPH + O2 => 2,2-dichloroacetaldehyde + H2O + NADP+  (cytosol)
   Genes: CYP3A43 or CYP3A5 or CYP2C18 or CYP1B1 or CYP2C9 or CYP2C8 or CYP1A1 or CYP3A4 or CYP3A7 or CYP2C19 or CYP3A7-CYP3A51P
   KEGG R07088; MetaNetX MNXR110796 Closed in the default model.

102. MAR07090
   2,2-dichloroacetaldehyde + H2O => 2,2-dichloro-1,1-ethanediol  (cytosol)
   KEGG R07095; MetaNetX MNXR110803 Closed in the default model.

103. MAR07099, EC 1.14.14.1
   1,2-dibromoethane + NADPH + O2 => 2-bromoacetaldehyde + H2O + hydrobromic acid + NADP+  (cytosol)
   Genes: CYP2E1
   KEGG R07112; MetaNetX MNXR110820 Closed in the default model.

104. MAR07688, EC 2.8.2.1
   PAPS + PNP => 4-nitrophenyl-sulfate + H+ + PAP  (cytosol)
   Genes: SULT1A1 or SULT1A2 or SULT1A4 or SULT1A3
   MetaNetX MNXR95042 Closed in the default model.

105. MAR08032, EC 1.14.13.-
   debrisoquin + H+ + NADPH + O2 => 4-hydroxy-debrisoquine + H2O + NADP+  (cytosol)
   Genes: CYP2C9 or CYP2C19
   MetaNetX MNXR102280

106. MAR08034, EC 1.14.13.-
   H+ + NADPH + O2 + PNP => 4-nitrocatechol + H2O + NADP+  (cytosol)
   Genes: CYP2E1
   MetaNetX MNXR102281 Closed in the default model.

107. MAR08036, EC 1.14.15.3
   H+ + lauric acid + NADPH + O2 => 12-hydroxydodecanoic acid + H2O + NADP+  (cytosol)
   Genes: CYP4A22 or CYP4A11
   MetaNetX MNXR99233 Closed in the default model.

108. MAR08037, EC 1.14.15.3
   H+ + myristic acid + NADPH + O2 => 14-hydroxytetradecanoic acid + H2O + NADP+  (cytosol)
   Genes: CYP4A22 or CYP4A11
   MetaNetX MNXR99236 Closed in the default model.

109. MAR08038, EC 1.14.15.3
   H+ + NADPH + O2 + palmitate => 16-hydroxyhexadecanoic acid + H2O + NADP+  (cytosol)
   Genes: CYP4A22 or CYP4A11
   KEGG R09451; MetaNetX MNXR99233

110. MAR08040, EC 1.14.14.1
   coumarin + H+ + NADPH + O2 => H2O + NADP+ + umbelliferone  (cytosol)
   Genes: CYP2A13 or CYP2A7 or CYP2A6
   MetaNetX MNXR102272 Closed in the default model.

111. MAR08043, EC 1.14.14.1
   antipyrine + H+ + NADPH + 0.5 O2 => edaravone + methanol + NADP+  (cytosol)
   Genes: CYP2C18
   MetaNetX MNXR102273

112. MAR08046, EC 1.14.13.-
   H+ + NADPH + O2 + omeprazole => 5-hydroxy-omeprazole + H2O + NADP+  (cytosol)
   Genes: CYP2C19
   MetaNetX MNXR102274

113. MAR08049, EC 1.14.14.1
   H+ + NADPH + O2 + paclitaxel => 6-hydroxypaclitaxel + H2O + NADP+  (cytosol)
   Genes: CYP2C8
   MetaNetX MNXR102275 Closed in the default model.

114. MAR08052, EC 1.14.13.-
   H+ + NADPH + O2 + tolbutamide => 4-hydroxy-tolbutamide + H2O + NADP+  (cytosol)
   Genes: CYP2C9
   MetaNetX MNXR102276 Closed in the default model.

115. MAR08055, EC 1.14.13.32
   H+ + NADPH + nifedipine + O2 => H2O + hydroxy-nifedipine + NADP+  (cytosol)
   Genes: CYP3A4
   MetaNetX MNXR102284 Closed in the default model.

116. MAR08059, EC 1.14.14.1
   ebastine + H+ + NADPH + O2 => H2O + hydroxylated-ebastine + NADP+  (endoplasmic reticulum)
   Genes: CYP4F12
   MetaNetX MNXR102292 Closed in the default model.

117. MAR08596, EC 1.14.13.80
   H+ + limonene + NADPH + O2 => (-)-trans-carveol + H2O + NADP+  (cytosol)
   Genes: CYP2C9 or CYP2C19
   MetaNetX MNXR102277

118. MAR08598
   H+ + limonene + NADPH + O2 => H2O + NADP+ + perillyl alcohol  (cytosol)
   Genes: CYP2C9 or CYP2C19
   MetaNetX MNXR102278 Closed in the default model.

119. MAR08601
   (+)-alpha-pinene + H+ + NADPH + O2 => alpha-pinene-oxide + H2O + NADP+  (cytosol)
   Genes: CYP2C9 or CYP2C19
   MetaNetX MNXR102279 Closed in the default model.

120. MAR09569, EC 3.1.3.1, 3.1.3.2, 3.1.3.41
   4-nitrophenyl-phosphate + H2O => Pi + PNP  (extracellular)
   Genes: ALDH3B1 or ACP3 or ACP5 or ACP2 or ACP4 or ACP1 or PXYLP1 or ALPL or ACP6 or ALPP or ALPG or ALPI or ALDH1A3
   Evidence: PMID 11797369, 1730777, 388794
   KEGG R03024; MetaNetX MNXR105353, MNXR107896 Closed in the default model.

Boundary reactions, extracellular, both ways: lovastatin-hydroxyacid form.

Boundary reactions, extracellular, closed by default: pitavastatin-M13.

Genes: CYP3A43, CYP3A5, CYP2C18, CYP1B1, CYP2C9, CYP2C8, CYP1A1, CYP3A4, CYP3A7, CYP2C19, CYP3A7-CYP3A51P, MGST1, GSTO2, GSTP1, MGST2, GSTT2, GSTM1, GSTM5, GSTM3, MGST3, GSTO1, GSTM4, GSTA4, GSTA3, GSTA5, GSTK1, GSTM2, GSTA1, GSTA2, EPHX1, DHDH, AKR1C2, AKR1C1, AKR1C3, AKR1C4, CYP1A2, AKR7A2, AKR7A3, ALDH3B1, ALDH3A1, ALDH3B2, ALDH1A3, ADHFE1, ADH6, ADH1A, ADH7, ADH1B, ADH5, ADH4, ADH1C, UGT2B10, UGT2A3, UGT2B28, UGT3A1, UGT2B4, UGT1A6, UGT3A2, UGT2B7, UGT2A1, UGT2B15, UGT2B17, UGT2B11, UGT1A5, UGT1A9, UGT1A1, UGT1A8, UGT1A10, UGT1A3, UGT1A7, UGT1A4, CYP2E1, SULT2A1, HSD11B1, CBR1, CBR3, CYP2D6, CYP2A13, CYP2A7, CYP2A6, GSTT2B, SULT1A1, SULT1A2, SULT1A4, SULT1A3, CYP4A22, CYP4A11, CYP4F12, ACP3, ACP5, ACP2, ACP4, ACP1, PXYLP1, ALPL, ACP6, ALPP, ALPG, ALPI